One subsystem of 1496.3125.PATRIC.KEGGprot.bhi (csbl/cdifficile_diet_interactions), a genome-scale metabolic model of an organism or community that the file does not name: 8 reactions and 17 genes.
The model file names no subsystems; reactions are grouped by the subsystem or pathway that their identifiers have in BiGG, VMH, KEGG or MetaCyc, so a group may be only a fragment of its pathway.
Identifiers like cdc:CD196_2758 are KEGG genes, often of other species, which seem to stand in for this genome's matching genes.

- 2 Acetyl-CoA <-> Acetoacetyl-CoA + CoA in the cytosol. Acetyl-Coa C-Acyltransferase, Putative / 3-Ketoacyl-Coa Thiolase, Putative (EC 2.3.1.9), encoded by cdc:CD196_2758 or cdf:CD630_10590 or cdc:CD196_2517.
- FAD + Butyryl-CoA <-> FADH2 + Crotonyl-CoA in the cytosol. Butanoyl-CoA:oxygen 2-oxidoreductase (EC 1.3.3.6, 1.3.8.1, 1.3.99.-), encoded by fnu:FN1424 or nth:Nther_1881 or ctc:CTC_01387 or cdc:CD196_0931 or psyt:DSAG12_01122 or acac:EYQ97_00785.
- Crotonyl-CoA + H2O <-> (S)-3-Hydroxybutyryl-CoA in the cytosol. Probable Enoyl-Coa Hydratase/Isomerase (EC 4.2.1.-, 4.2.1.17, 4.2.1.55), encoded by pdc:CDIF630_00919 or cdc:CD196_0934.
- 1-Alcohol + NAD <-> NADH + H+ + RCHO in the cytosol. primary_alcohol:NAD+ oxidoreductase (EC 1.1.1.1, 1.1.1.71), encoded by pfu:PF0075 or cdc:CD196_0353 or pdc:CDIF630_03291 or toc:Toce_0214 or cdc:CD196_2753.
- RCHO + H2O + NAD <-> Fatty acid + NADH + 2 H+ in the cytosol. Aldehyde:NAD+ oxidoreductase (EC 1.2.1.3, 1.2.1.5), encoded by cdc:CD196_2070.
- (2E)-Dodecenoyl-CoA + FADH2 -> Lauroyl-CoA + FAD in the cytosol. Lauroyl-CoA:(acceptor) 2,3-oxidoreductase (EC 1.3.3.6, 1.3.99.-, 1.3.99.13), encoded by psyt:DSAG12_01122.
- (2E)-Octenoyl-CoA + FADH2 -> Octanoyl-CoA + FAD in the cytosol. Octanoyl-CoA:oxygen 2-oxidoreductase (EC 1.3.3.6, 1.3.99.-, 1.3.99.13), encoded by psyt:DSAG12_01122.
- (2E)-Decenoyl-CoA + FADH2 -> Decanoyl-CoA + FAD in the cytosol. Decanoyl-CoA:(acceptor) 2,3-oxidoreductase (EC 1.3.3.6, 1.3.99.-, 1.3.99.13), encoded by psyt:DSAG12_01122.

Subsystem: Fatty Acid Degradation